Tyrosine metabolism in Lactobacillus helveticus H9
Subsystem of Lactobacillus helveticus H9 (Tjmoutinho/Lactobacillus), a genome-scale metabolic model of Lactobacillus helveticus H9. It holds 3 reactions and 2 genes.
The model file names no subsystems; reactions are grouped by the subsystem or pathway that their identifiers have in BiGG, VMH, KEGG or MetaCyc, so a group may be only a fragment of its pathway.

1. L-tyrosine carboxy-lyase (tyramine-forming) (rxn00529_c), EC 4.1.1.25, 4.1.1.28
   H+ + L-Tyrosine => CO2 + Tyramine  (cytosol)
   Genes: 767456_._3_._peg_._1153

2. 3,4-Dihydroxy-L-phenylalanine carboxy-lyase (rxn01499_c), EC 4.1.1.25, 4.1.1.28
   H+ + L-Dopa <=> CO2 + Dopamine  (cytosol)
   Genes: 767456_._3_._peg_._1153

3. 3,4-Dihydroxyphenylethyleneglycol:NAD+ oxidoreductase (rxn03333_c), EC 1.1.1.1
   NAD + 3,4-Dihydroxyphenylethyleneglycol <=> NADH + H+ + 3,4-Dihydroxymandelaldehyde  (cytosol)
   Genes: 767456_._3_._peg_._466

Genes: 767456_._3_._peg_._1153, 767456_._3_._peg_._466